Pyruvate metabolism in Mus musculus
Subsystem of Published model iMM1415, a genome-scale metabolic model of Mus musculus. It holds 19 reactions and 34 genes.
The model file names no subsystems; reactions are grouped by the subsystem or pathway that their identifiers have in BiGG, VMH, KEGG or MetaCyc, so a group may be only a fragment of its pathway.

1. Acetate-CoA ligase (AMP-forming), EC 6.2.1.17
   ATP C10H12N5O13P3 + CoA + Propionate (n-C3:0) → AMP C10H12N5O7P + Propanoyl-CoA + Diphosphate  (mitochondria)
   Genes: Acss1

2. Acetyl-CoA synthetase, EC 6.2.1.1
   Acetate + ATP C10H12N5O13P3 + CoA → Acetyl-CoA + AMP C10H12N5O7P + Diphosphate  (cytosol)
   Genes: Aacs or Acss2 or Acss2

3. Acetyl CoA synthetase, EC 6.2.1.1
   Acetate + ATP C10H12N5O13P3 + CoA → Acetyl-CoA + AMP C10H12N5O7P + Diphosphate  (mitochondria)
   Genes: Acss1

4. Acetone monooxygenase
   Acetone + H+ + NADPH + O2 → Acetol cytosol + H2O + NADP+  (cytosol)
   Genes: Cyp2e1

5. Acetol monooxygenase
   Acetol cytosol + H+ + NADPH + O2 → 2 H2O + Methylglyoxal + NADP+  (cytosol)
   Genes: Cyp2e1

6. D-lactaldehyde dehydrogenase
   D-Lactaldehyde + NADP+ ⇌ H+ + Methylglyoxal + NADPH  (cytosol)
   Genes: Grhpr

7. D-Lactaldehyde:NADP+ 1-oxidoreductase
   H+ + Methylglyoxal + NADPH → D-Lactaldehyde + NADP+  (cytosol)
   Genes: Akr1a1 or Akr7a5 or Akr1a1 or Akr1b1

8. D-Lactaldehyde NAD+ oxidoreductase (glutathione-formylating)
   Reduced glutathione + D-Lactaldehyde + NAD+ ⇌ H+ + (R)-S-Lactoylglutathione + NADH  (cytosol)
   Genes: Adh5

9. Lactaldehyde dehydrogenase, EC 1.2.1.23, 1.2.1.3
   H2O + D-Lactaldehyde + NAD+ → 2 H+ + D-Lactate + NADH  (cytosol)
   Genes: Aldh3a1 or Aldh9a1 or Aldh1a2 or Aldh3a2 or 222 or Aldh1a2 or Aldh3b1 or Aldh1a1 or Aldh1a2 or Aldh7a1 or Aldh1a3

10. D-lactate dehydrogenase, EC 1.1.1.28
   D-Lactate + NAD+ ⇌ H+ + NADH + Pyruvate  (cytosol)
   Genes: Ldhd or Ldhd

11. Aldose reductase (acetol)
   Acetol cytosol + H+ + NADPH → (S)-Propane-1,2-diol + NADP+  (cytosol)
   Genes: Akr1a1 or Akr7a5 or Akr1a1 or Akr1b1

12. Glycine cleavage complex  lipoamide   mitochondrial, EC 1.8.1, 1.8.1.4
   Dihydrolipoamide C8H17NOS2 + NAD+ ⇌ H+ + Lipoamide C8H15NOS2 + NADH  (mitochondria)
   Genes: Amt and Dld and Gldc and Gcsh

13. Hydroxyacylglutathione hydrolase  mitochondrial, EC 3.1.2.6
   H2O + (R)-S-Lactoylglutathione → Reduced glutathione + H+ + D-Lactate  (mitochondria)
   Genes: Hagh

14. Lactaldehyde dehydrogenase, mitochondrial, EC 1.2.1.23, 1.2.1.3
   H2O + D-Lactaldehyde + NAD+ → 2 H+ + D-Lactate + NADH  (mitochondria)
   Genes: Aldh6a1 or Aldh5a1 or Aldh4a1 or Aldh18a1 or Aldh2 or Aldh5a1 or Aldh1b1 or Aldh4a1

15. L-lactate dehydrogenase, mitochondria, EC 1.1.1.27
   L-Lactate + NAD+ ⇌ H+ + NADH + Pyruvate  (mitochondria)
   Genes: Ldha

16. Pyruvate carboxylase, EC 6.4.1.1
   ATP C10H12N5O13P3 + Bicarbonate + Pyruvate → ADP C10H12N5O10P2 + H+ + Oxaloacetate + Phosphate  (mitochondria)
   Genes: Pcx or Pcx

17. Malic enzyme  NAD   mitochondrial, EC 1.1.1.38, 1.1.1.39
   L-Malate + NAD+ → CO2 + NADH + Pyruvate  (mitochondria)
   Genes: Me2

18. Malic enzyme  NADP   mitochondrial, EC 1.1.1.40
   L-Malate + NADP+ → CO2 + NADPH + Pyruvate  (mitochondria)
   Genes: Me2 or Me3

19. Methyglyoxylate synthase 2 (from g3p)
   Glyceraldehyde 3-phosphate → Methylglyoxal + Phosphate  (cytosol)